One subsystem of AGORA2 Aeromonas dhakensis 173, a genome-scale metabolic model of Aeromonas dhakensis 173, version 2.01: 18 reactions and 27 genes.

1. ATP phosphoribosyltransferase, EC 2.4.2.17
   ATP + 5-Phospho-alpha-D-ribose 1-diphosphate => Diphosphate + 1-(5-Phosphoribosyl)-ATP  (cytosol)
   Genes: 1268076.3.1084_1.peg

2. phosphoribosyl-ATP pyrophosphatase, EC 3.6.1.31
   H2O + 1-(5-Phosphoribosyl)-ATP => H+ + Diphosphate + 1-(5-Phosphoribosyl)-AMP  (cytosol)
   Genes: 1268076.3.1074_5_4.peg

3. phosphoribosyl-AMP cyclohydrolase, EC 3.5.4.19
   H2O + 1-(5-Phosphoribosyl)-AMP => 1-(5-Phosphoribosyl)-5-[(5-phosphoribosylamino)methylideneamino]imidazole-4-carboxamide  (cytosol)
   Genes: 1268076.3.1074_5_4.peg

4. 1-(5-phosphoribosyl)-5-[(5-phosphoribosylamino)methylideneamino)imidazole-4-carboxamide isomerase, EC 5.3.1.16
   1-(5-Phosphoribosyl)-5-[(5-phosphoribosylamino)methylideneamino]imidazole-4-carboxamide <=> 5-[(5-phospho-1-deoxyribulos-1-ylamino)methylideneamino]-1-(5-phosphoribosyl)imidazole-4-carboxamide  (cytosol)
   Genes: 1268076.3.1079_6.peg

5. Imidazole-glycerol-3-phosphate synthase, EC 2.4.2.-
   L-glutamine + 5-[(5-phospho-1-deoxyribulos-1-ylamino)methylideneamino]-1-(5-phosphoribosyl)imidazole-4-carboxamide => 5-Amino-1-(5-Phospho-D-ribosyl)imidazole-4-carboxamide + D-erythro-1-(Imidazol-4-yl)glycerol 3-phosphate + L-glutamate + H+  (cytosol)
   Genes: 1268076.3.1080_7.peg

6. imidazoleglycerol-phosphate dehydratase, EC 4.2.1.19
   D-erythro-1-(Imidazol-4-yl)glycerol 3-phosphate => H2O + 3-(Imidazol-4-yl)-2-oxopropyl phosphate  (cytosol)
   Genes: 1268076.3.1081_11_8.peg

7. Histidinol-phosphate aminotransferase (EC 2.6.1.9)
   2-Oxoglutarate + L-Histidinol phosphate <=> L-glutamate + 3-(Imidazol-4-yl)-2-oxopropyl phosphate  (cytosol)
   Genes: 1268076.3.1082_9.peg

8. histidinol-phosphatase, EC 3.1.3.15
   H2O + L-Histidinol phosphate => L-Histidinol + phosphate  (cytosol)
   Genes: 1268076.3.1081_11_8.peg

9. histidinol dehydrogenase, EC 1.1.1.23
   H2O + L-Histidinol + 2 NAD+ => 3 H+ + L-histidine + 2 NADH  (cytosol)
   Genes: 1268076.3.1083_15.peg

10. Histidase, EC 4.3.1.3
   L-histidine => Ammonium + Urocanate  (cytosol)
   Genes: WP_017778484.1 or F879_RS0101325 or WP_017781057.1

11. Urocanase, EC 4.2.1.49
   H2O + Urocanate => 4-Imidazolone-5-propanoate  (cytosol)
   Genes: F879_RS0101320 or WP_017778483.1

12. Imidazolonepropionase, EC 3.5.2.7
   4-Imidazolone-5-propanoate + H2O => N-Formimidoyl-L-glutamate + H+  (cytosol)
   Genes: WP_026141207.1 or F879_RS0101310

13. formimidoylglutamase, EC 3.5.3.8
   N-Formimidoyl-L-glutamate + H2O + H+ => Formamide + L-glutamate  (cytosol)
   Genes: F879_RS0101315 or F879_RS0121155

14. Histidine Decarboxylase, EC 4.1.1.22, 4.1.1.28
   H+ + L-histidine => CO2 + Histamine  (cytosol)
   Genes: (F879_RS0109255 or WP_050559404.1) or (WP_017780408.1 or F879_RS0116890)

15. L-histidinol:NAD+ oxidoreductase
   L-Histidinol + NAD+ <=> H+ + L-Histidinal + NADH  (cytosol)
   Genes: (F879_RS0105470 or WP_017778987.1) or (F879_RS0105470 or WP_017778987.1)

16. L-histidinal:NAD+ oxidoreductase
   H2O + L-Histidinal + NAD+ => 2 H+ + L-histidine + NADH  (cytosol)
   Genes: (F879_RS0105470 or WP_017778987.1) or (WP_017778987.1 or F879_RS0105470)

17. Imidazole Acetaldeyde Dehydrogenase, EC 1.2.1.3
   H2O + imidazole-4-acetaldehyde + NAD+ => 2 H+ + imidazol-4-ylacetate + NADH  (cytosol)
   Genes: F879_RS0102625 or F879_RS0109965 or WP_026141455.1 or F879_RS0118650

18. N-Formyl-L-aspartate amidohydrolase
   H2O + N-Formyl-L-aspartate <=> L-aspartate + Formate  (cytosol)
   Genes: F879_RS0109330

Genes: 1268076.3.1084_1.peg, F879_RS0101315, F879_RS0121155, WP_017778484.1, F879_RS0101325, WP_017781057.1, F879_RS0109255, WP_050559404.1, WP_017780408.1, F879_RS0116890, 1268076.3.1083_15.peg, F879_RS0105470, WP_017778987.1, 1268076.3.1081_11_8.peg, 1268076.3.1082_9.peg, 1268076.3.1080_7.peg, F879_RS0102625, F879_RS0109965, WP_026141455.1, F879_RS0118650, WP_026141207.1, F879_RS0101310, F879_RS0109330, 1268076.3.1074_5_4.peg, 1268076.3.1079_6.peg, F879_RS0101320, WP_017778483.1

Subsystem: Histidine metabolism